One subsystem of 861.5 (emmamglass/PATHGENN), a genome-scale metabolic model of Fusobacterium ulcerans: 20 reactions and 24 genes.
The model file names no subsystems; reactions are grouped by the subsystem or pathway that their identifiers have in BiGG, VMH, KEGG or MetaCyc, so a group may be only a fragment of its pathway.
The model names genes by KEGG entries, such as ful:C4N20_04105. These are probably homologs, not this organism's own genes.

1. sedoheptulose 7-phosphate isomerase, EC 5.3.1.28
   Sedoheptulose7-phosphate ⇌ D-Glycero-D-manno-heptose7-phosphate  (cytosol)
   Genes: ful:C4N20_04105 or ful:C4N20_01240

2. D-glycero-D-manno-heptose 7-phosphate kinase, EC 2.7.1.167
   ATP + D-Glycero-D-manno-heptose7-phosphate ⇌ D-Glycero-D-manno-heptose1-7-bisphosphate + ADP + H+  (cytosol)
   Genes: ful:C4N20_04805

3. D-Glycero-Beta-D-Manno-Heptose 1,7-Bisphosphate 7-Phosphohydrolase, EC 3.1.3.82
   H2O + D-Glycero-D-manno-heptose1-7-bisphosphate ⇌ Phosphate + D-Glycero-D-manno-heptose1-phosphate  (cytosol)
   Genes: ful:C4N20_06425

4. D-glycero-D-manno-hepose 1-phosphate adenyltransferase, EC 2.7.7.70
   D-Glycero-D-manno-heptose1-phosphate + ATP → ADP-D-glycero-D-manno-heptose + PPi  (cytosol)
   Genes: ful:C4N20_02920 or ful:C4N20_04805

5. ADP-D-glycero-D-manno-heptose 6-epimerase, EC 5.1.3.20
   ADP-D-glycero-D-manno-heptose ⇌ ADP-L-glycero-D-manno-heptose  (cytosol)
   Genes: ful:C4N20_03725

6. D-glycero-alpha-D-manno-heptose 7-phosphate aldose-ketose-isomerase, EC 5.3.1.28
   Sedoheptulose7-phosphate ⇌ (5R)-5-[(1R)-1-hydroxy-2-(phosphonatooxy)ethyl]-alpha-D-lyxopyranose  (cytosol)
   Genes: ful:C4N20_04105 or ful:C4N20_01240

7. ATP:D-glycero-alpha-D-manno-heptose 7-phosphate 1-phosphotransferase, EC 2.7.1.168
   (5R)-5-[(1R)-1-hydroxy-2-(phosphonatooxy)ethyl]-alpha-D-lyxopyranose + ATP ⇌ (5R)-5-[(1R)-1-hydroxy-2-(phosphonatooxy)ethyl]-1-O-phosphonato-alpha-D-lyxopyranose + ADP + H+  (cytosol)
   Genes: ful:C4N20_04110

8. D-Glycero-Alpha-D-Manno-Heptose 1,7-Bisphosphate 7-Phosphohydrolase, EC 3.1.3.83
   H2O + (5R)-5-[(1R)-1-hydroxy-2-(phosphonatooxy)ethyl]-1-O-phosphonato-alpha-D-lyxopyranose ⇌ 1-O-phosphonato-D-glycero-alpha-D-manno-heptopyranose + Phosphate  (cytosol)
   Genes: ful:C4N20_06425

9. Udp-2,3-Bis(3-Hydroxytetradecanoyl)Glucosamine:2,3-Bis-(3-Hydroxytetradecanoyl)-Alpha-D-Glucosaminyl-1-Phosphate 2,3-Bis(3-Hydroxytetradecanoyl)-Glucosaminyltransferase, EC 2.4.1.182
   UDP-2,3-bis(3-hydroxytetradecanoyl)glucosamine + Lipid X ⇌ Lipid A disaccharide + UDP  (cytosol)
   Genes: ful:C4N20_02280 or bacc:BRDCF_p905 or hmc:HYPMC_2860

10. Lipid-A 4'-Kinase, EC 2.7.1.130
   ATP + Lipid A disaccharide ⇌ ADP + H+ + Lipid IV(A)  (cytosol)
   Genes: paeu:BN889_03330 or ful:C4N20_09905

11. Cmp-3-Deoxy-D-Manno-Oct-2-Ulosonate:Lipid Iva 3-Deoxy-D-Manno-Oct-2-Ulosonate Transferase, EC 2.4.99.12
   CMP-KDO + Lipid IV(A) ⇌ KDO-lipid IV(A) + CMP + H+  (cytosol)
   Genes: hor:Hore_18890 or goy:GLS_c20980 or hhl:Halha_2401

12. Cmp-3-Deoxy-D-Manno-Oct-2-Ulosonate:(Kdo)-Lipid Iva 3-Deoxy-D-Manno-Oct-2-Ulosonate Transferase, EC 2.4.99.13
   CMP-KDO + KDO-lipid IV(A) ⇌ kdo2-lipid iva + CMP + H+  (cytosol)
   Genes: hor:Hore_18890 or goy:GLS_c20980 or hhl:Halha_2401

13. LAUROYLACYLTRAN-RXN, EC 2.3.1.-, 2.3.1.241
   kdo2-lipid iva + Dodecanoyl-ACP ⇌ Lauroyl-KDO2-lipid IV(A) + ACP  (cytosol)
   Genes: ful:C4N20_15280

14. Endotoxin Synthesis (myristoyl transferase), EC 2.3.1.-
   kdo2-lipid a + ACP ⇌ Lauroyl-KDO2-lipid IV(A) + Myristoyl-ACP  (cytosol)
   Genes: btrh:F543_17070

15. (R)-3-Hydroxytetradecanoly-[Acyl-Carrier-Protein]:Udp-N-Acetyl-Glucosamine 3-O-(3-Hydroxytetradecanoyl)Transferase, EC 2.3.1.129
   UDP-N-acetylglucosamine + H+ + HMA ⇌ UDP-3-O-(beta-hydroxymyristoyl)-N-acetylglucosamine + ACP  (cytosol)
   Genes: ful:C4N20_02290

16. LpxC deacetylase, EC 3.5.1.108
   H2O + UDP-3-O-(beta-hydroxymyristoyl)-N-acetylglucosamine ⇌ UDP-3-O-(beta-hydroxymyristoyl)-D-glucosamine + Acetate  (cytosol)
   Genes: ful:C4N20_02300

17. (3R)-3-Hydroxymyristoyl-[Acyl-Carrier Protein]:Udp-3-O-[(3R)-3-Hydroxymyristoyl]-Alpha-D-Glucosamine N-Acetyltransferase, EC 2.3.1.191
   UDP-2,3-bis(3-hydroxytetradecanoyl)glucosamine + ACP ⇌ UDP-3-O-(beta-hydroxymyristoyl)-D-glucosamine + HMA  (cytosol)
   Genes: ful:C4N20_00040

18. 2-Dehydro-3-deoxy-D-octonate-8-phosphate, EC 2.5.1.55, 4.1.2.16
   D-Arabinose5-phosphate + H2O + Phosphoenolpyruvate → Phosphate + 3-Deoxy-D-manno-octulosonate8-phosphate  (cytosol)
   Genes: ful:C4N20_07730

19. 3-Deoxy-Manno-Octulosonate-8-Phosphatase, EC 3.1.3.45
   3-Deoxy-D-manno-octulosonate8-phosphate + H2O → KDO + Phosphate  (cytosol)
   Genes: era:ERE_05920 or ful:C4N20_11805

20. CTP:3-deoxy-D-manno-octulosonate cytidylyltransferase, EC 2.7.7.38
   CTP + KDO → CMP-KDO + PPi + H+  (cytosol)
   Genes: ful:C4N20_10570

Genes: paeu:BN889_03330, ful:C4N20_09905, ful:C4N20_04110, ful:C4N20_04105, ful:C4N20_01240, ful:C4N20_02280, bacc:BRDCF_p905, hmc:HYPMC_2860, era:ERE_05920, ful:C4N20_11805, ful:C4N20_02920, ful:C4N20_04805, btrh:F543_17070, ful:C4N20_07730, ful:C4N20_02290, hor:Hore_18890, goy:GLS_c20980, hhl:Halha_2401, ful:C4N20_02300, ful:C4N20_06425, ful:C4N20_00040, ful:C4N20_03725, ful:C4N20_15280, ful:C4N20_10570

Subsystem: Lipopolysaccharide biosynthesis